# 2-Oxocarboxylic acid metabolism - Cytobacillus oceanisediminis
KEGG pathway bon01210
Organism: Cytobacillus oceanisediminis (Prokaryotes > Bacteria > Bacilli > Cytobacillus)
Projected from a reference pathway through KEGG orthologs, so not all of it need apply to this organism.
Class: Pathway map

Valine/isoleucine biosynthesis, pyruvate => valine / 2-oxobutanoate => isoleucine (module M00019, complete in this genome)
1) Pyruvate => (S)-2-Acetolactate. (S)-2-Acetolactate + CO2 <=> 2 Pyruvate (R00226, EC 2.2.1.6). Catalysed by acetolactate synthase I/II/III large subunit: A361_14280, A361_21880; acetolactate synthase I/III small subunit: A361_21875.
2) (S)-2-Acetolactate <=> 3-Hydroxy-3-methyl-2-oxobutanoic acid (R05071, EC 1.1.1.86). Catalysed by ketol-acid reductoisomerase: A361_21870.
3) 3-Hydroxy-3-methyl-2-oxobutanoic acid => (R)-2,3-Dihydroxy-3-methylbutanoate. (R)-2,3-Dihydroxy-3-methylbutanoate + NADP+ <=> 3-Hydroxy-3-methyl-2-oxobutanoic acid + NADPH + H+ (R04440, EC 1.1.1.86). Catalysed by ketol-acid reductoisomerase: A361_21870.
- Alternative to steps 2-3: (S)-2-Acetolactate => (R)-2,3-Dihydroxy-3-methylbutanoate. (R)-2,3-Dihydroxy-3-methylbutanoate + NADP+ <=> (S)-2-Acetolactate + NADPH + H+ (R04439, EC 1.1.1.86). Catalysed by ketol-acid reductoisomerase: A361_21870.
4) (R)-2,3-Dihydroxy-3-methylbutanoate => 3-Methyl-2-oxobutanoic acid. (R)-2,3-Dihydroxy-3-methylbutanoate <=> 3-Methyl-2-oxobutanoic acid + H2O (R04441, EC 4.2.1.9). Catalysed by dihydroxy-acid dehydratase: A361_18910.
5) 3-Methyl-2-oxobutanoic acid <=> L-Valine. L-Valine + 2-Oxoglutarate <=> 3-Methyl-2-oxobutanoic acid + L-Glutamate (R01214, EC 2.6.1.42). Catalysed by branched-chain amino acid aminotransferase: A361_12620.
6) New starting compound: 2-Oxobutanoate => (S)-2-Aceto-2-hydroxybutanoate. Pyruvate + 2-Oxobutanoate <=> (S)-2-Aceto-2-hydroxybutanoate + CO2 (R08648, EC 2.2.1.6). Catalysed by acetolactate synthase I/II/III large subunit: A361_14280, A361_21880; acetolactate synthase I/III small subunit: A361_21875.
7) (S)-2-Aceto-2-hydroxybutanoate <=> (R)-3-Hydroxy-3-methyl-2-oxopentanoate (R05069, EC 1.1.1.86). Catalysed by ketol-acid reductoisomerase: A361_21870.
8) (R)-3-Hydroxy-3-methyl-2-oxopentanoate => (R)-2,3-Dihydroxy-3-methylpentanoate. (R)-2,3-Dihydroxy-3-methylpentanoate + NADP+ <=> (R)-3-Hydroxy-3-methyl-2-oxopentanoate + NADPH + H+ (R05068, EC 1.1.1.86). Catalysed by ketol-acid reductoisomerase: A361_21870.
9) (R)-2,3-Dihydroxy-3-methylpentanoate => (S)-3-Methyl-2-oxopentanoic acid. (R)-2,3-Dihydroxy-3-methylpentanoate <=> (S)-3-Methyl-2-oxopentanoic acid + H2O (R05070, EC 4.2.1.9). Catalysed by dihydroxy-acid dehydratase: A361_18910.
10) (S)-3-Methyl-2-oxopentanoic acid <=> L-Isoleucine. L-Isoleucine + 2-Oxoglutarate <=> (S)-3-Methyl-2-oxopentanoic acid + L-Glutamate (R02199, EC 2.6.1.42). Catalysed by branched-chain amino acid aminotransferase: A361_12620.

Citrate cycle, first carbon oxidation, oxaloacetate => 2-oxoglutarate (module M00010, complete in this genome)
1) Oxaloacetate + Acetyl-CoA => Citrate. Citrate + CoA <=> Acetyl-CoA + H2O + Oxaloacetate (R00351, EC 2.3.3.5). Catalysed by 2-methylcitrate synthase: A361_22185.
2) Citrate => Isocitrate. Citrate <=> cis-Aconitate + H2O (R01325, EC 4.2.1.3). Catalysed by aconitate hydratase A / 2-methylisocitrate dehydratase: A361_12235. Then: Isocitrate <=> cis-Aconitate + H2O (R01900, EC 4.2.1.3). Catalysed by aconitate hydratase A / 2-methylisocitrate dehydratase: A361_12235. Alternatively: Citrate <=> Isocitrate (R01324, EC 4.2.1.3). Catalysed by aconitate hydratase A / 2-methylisocitrate dehydratase: A361_12235.
3) Isocitrate => 2-Oxoglutarate. Isocitrate + NADP+ <=> Oxalosuccinate + NADPH + H+ (R01899, EC 1.1.1.42). Catalysed by isocitrate dehydrogenase: A361_22180. Then: Oxalosuccinate <=> 2-Oxoglutarate + CO2 (R00268, EC 1.1.1.42). Catalysed by isocitrate dehydrogenase: A361_22180. Alternatively: Isocitrate + NADP+ <=> 2-Oxoglutarate + CO2 + NADPH + H+ (R00267, EC 1.1.1.42). Catalysed by isocitrate dehydrogenase: A361_22180.

Ornithine biosynthesis, glutamate => ornithine (module M00028, complete in this genome)
1) L-Glutamate => N-Acetyl-L-glutamate. Acetyl-CoA + L-Glutamate <=> CoA + N-Acetyl-L-glutamate (R00259, EC 2.3.1.1). Catalysed by glutamate N-acetyltransferase / amino-acid N-acetyltransferase: A361_07400.
2) N-Acetyl-L-glutamate => N-Acetyl-L-glutamate 5-phosphate. ATP + N-Acetyl-L-glutamate <=> ADP + N-Acetyl-L-glutamate 5-phosphate (R02649, EC 2.7.2.8). Catalysed by acetylglutamate kinase: A361_07405.
3) N-Acetyl-L-glutamate 5-phosphate => N-Acetyl-L-glutamate 5-semialdehyde. N-Acetyl-L-glutamate 5-semialdehyde + Orthophosphate + NADP+ <=> N-Acetyl-L-glutamate 5-phosphate + NADPH + H+ (R03443, EC 1.2.1.38). Catalysed by N-acetyl-gamma-glutamyl-phosphate reductase: A361_07395.
4) N-Acetyl-L-glutamate 5-semialdehyde => N-Acetylornithine. N-Acetylornithine + 2-Oxoglutarate <=> N-Acetyl-L-glutamate 5-semialdehyde + L-Glutamate (R02283, EC 2.6.1.11). Catalysed by acetylornithine/N-succinyldiaminopimelate aminotransferase: A361_07410.
5) N-Acetylornithine => L-Ornithine. N-Acetylornithine + H2O <=> Acetate + L-Ornithine (R00669, EC 3.5.1.16). Catalysed by acetylornithine deacetylase: A361_18690. Alternatively: N-Acetylornithine + L-Glutamate <=> L-Ornithine + N-Acetyl-L-glutamate (R02282, EC 2.3.1.35). Catalysed by glutamate N-acetyltransferase / amino-acid N-acetyltransferase: A361_07400.

Leucine biosynthesis, 2-oxoisovalerate => 2-oxoisocaproate (module M00432, complete in this genome)
1) 3-Methyl-2-oxobutanoic acid + Acetyl-CoA => alpha-Isopropylmalate. alpha-Isopropylmalate + CoA <=> Acetyl-CoA + 3-Methyl-2-oxobutanoic acid + H2O (R01213, EC 2.3.3.13). Catalysed by 2-isopropylmalate synthase: A361_21865.
2) alpha-Isopropylmalate => (2R,3S)-3-Isopropylmalate. alpha-Isopropylmalate <=> 2-Isopropylmaleate + H2O (R03968, EC 4.2.1.33). Catalysed by 3-isopropylmalate/(R)-2-methylmalate dehydratase large subunit: A361_13575, A361_21855; 3-isopropylmalate/(R)-2-methylmalate dehydratase small subunit: A361_13570, A361_21850. Then: (2R,3S)-3-Isopropylmalate <=> 2-Isopropylmaleate + H2O (R04001, EC 4.2.1.33). Catalysed by 3-isopropylmalate/(R)-2-methylmalate dehydratase large subunit: A361_13575, A361_21855; 3-isopropylmalate/(R)-2-methylmalate dehydratase small subunit: A361_13570, A361_21850.
3) (2R,3S)-3-Isopropylmalate => 4-Methyl-2-oxopentanoate. (2R,3S)-3-Isopropylmalate + NAD+ <=> (2S)-2-Isopropyl-3-oxosuccinate + NADH + H+ (R04426, EC 1.1.1.85). Catalysed by 3-isopropylmalate dehydrogenase: A361_21860. Then: 4-Methyl-2-oxopentanoate + CO2 <=> (2S)-2-Isopropyl-3-oxosuccinate (R01652). Non-enzymatic.

Isoleucine biosynthesis, pyruvate => 2-oxobutanoate (module M00535, partly present)
1) Pyruvate => (R)-2-Methylmalate. Reaction R07399. No gene is listed for this step.
2) (R)-2-Methylmalate => 2-Methylmaleate. (R)-2-Methylmalate <=> 2-Methylmaleate + H2O (R03896, EC 4.2.1.35). Catalysed by 3-isopropylmalate/(R)-2-methylmalate dehydratase large subunit: A361_13575, A361_21855; 3-isopropylmalate/(R)-2-methylmalate dehydratase small subunit: A361_13570, A361_21850.
3) 2-Methylmaleate => D-erythro-3-Methylmalate. 2-Methylmaleate + H2O <=> D-erythro-3-Methylmalate (R03898, EC 4.2.1.35). Catalysed by 3-isopropylmalate/(R)-2-methylmalate dehydratase large subunit: A361_13575, A361_21855; 3-isopropylmalate/(R)-2-methylmalate dehydratase small subunit: A361_13570, A361_21850.
4) D-erythro-3-Methylmalate => 2-Oxobutanoate. 2-Oxobutanoate + CO2 + NADH + H+ <=> D-erythro-3-Methylmalate + NAD+ (R00994, EC 1.1.1.85). Catalysed by 3-isopropylmalate dehydrogenase: A361_21860.

Further reactions
- L-Aspartate => 4-Phospho-L-aspartate. ATP + L-Aspartate <=> ADP + 4-Phospho-L-aspartate (R00480, EC 2.7.2.4). Catalysed by aspartate kinase: A361_02195, A361_09990, A361_21955.
- 4-Phospho-L-aspartate => L-Aspartate 4-semialdehyde. L-Aspartate 4-semialdehyde + Orthophosphate + NADP+ <=> 4-Phospho-L-aspartate + NADPH + H+ (R02291, EC 1.2.1.11). Catalysed by aspartate-semialdehyde dehydrogenase: A361_09985.
- Links 2-Oxoglutarate + L-Phenylalanine and L-Glutamate + Phenylpyruvate. L-Phenylalanine + 2-Oxoglutarate <=> Phenylpyruvate + L-Glutamate (R00694, EC 2.6.1.1). Catalysed by aspartate aminotransferase: A361_19285.
- Links 2-Oxoglutarate + L-Tyrosine and L-Glutamate + 3-(4-Hydroxyphenyl)pyruvate. L-Tyrosine + 2-Oxoglutarate <=> 3-(4-Hydroxyphenyl)pyruvate + L-Glutamate (R00734, EC 2.6.1.1). Catalysed by aspartate aminotransferase: A361_19285.
- 2-Oxoglutarate => Succinyl-CoA. 2 Reduced ferredoxin + Succinyl-CoA + CO2 + 2 H+ <=> 2 Oxidized ferredoxin + 2-Oxoglutarate + CoA (R01197, EC 1.2.7.11, 1.2.7.3). Catalysed by 2-oxoglutarate/2-oxoacid ferredoxin oxidoreductase subunit alpha: A361_10110; 2-oxoglutarate/2-oxoacid ferredoxin oxidoreductase subunit beta: A361_10115.
- 2-Oxoglutarate => Succinyl-CoA. 2-Oxoglutarate + CoA + NAD+ <=> Succinyl-CoA + CO2 + NADH + H+ (R08549, EC 1.2.1.105). Catalysed by 2-oxoglutarate dehydrogenase E1 component: A361_13060; dihydrolipoyl dehydrogenase: A361_08805, A361_12135, acoL (A361_16220), A361_20110, A361_27855; 2-oxoglutarate dehydrogenase E2 component (dihydrolipoamide succinyltransferase): A361_13055.
- 2-Oxoadipate => Glutaryl-CoA. 2-Oxoadipate + CoA + NAD+ <=> Glutaryl-CoA + CO2 + NADH + H+ (R01933, EC 1.2.1.-). Catalysed by dihydrolipoyl dehydrogenase: A361_08805, A361_12135, acoL, A361_20110, A361_27855; 2-oxoglutarate dehydrogenase E2 component (dihydrolipoamide succinyltransferase): A361_13055.
- 2-Oxoadipate <=> L-2-Aminoadipate. L-2-Aminoadipate + 2-Oxoglutarate <=> 2-Oxoadipate + L-Glutamate (R01939, EC 2.6.1.39). Catalysed by 2-aminoadipate transaminase: A361_03675, A361_11130.
- Pyruvate => Acetyl-CoA. Pyruvate + CoA + NAD+ <=> Acetyl-CoA + CO2 + NADH + H+ (R00209, EC 1.2.1.104). Catalysed by pyruvate dehydrogenase E1 component subunit alpha: A361_08790; pyruvate dehydrogenase E1 component subunit beta: A361_08795; dihydrolipoyl dehydrogenase: A361_08805, A361_12135, acoL, A361_20110, A361_27855; pyruvate dehydrogenase E2 component (dihydrolipoyllysine-residue acetyltransferase): A361_08800, A361_16225.
- Pyruvate => Acetyl-CoA. 2 Reduced ferredoxin + Acetyl-CoA + CO2 + 2 H+ <=> 2 Oxidized ferredoxin + Pyruvate + CoA (R01196, EC 1.2.7.11). Catalysed by 2-oxoglutarate/2-oxoacid ferredoxin oxidoreductase subunit alpha: A361_10110; 2-oxoglutarate/2-oxoacid ferredoxin oxidoreductase subunit beta: A361_10115.
- 3-Methyl-2-oxobutanoic acid => 2-Methylpropanoyl-CoA. 3-Methyl-2-oxobutanoic acid + CoA + NAD+ <=> 2-Methylpropanoyl-CoA + CO2 + NADH + H+ (R01210, EC 1.2.1.25). Catalysed by 2-oxoisovalerate dehydrogenase E1 component subunit alpha: A361_12120, A361_20105; 2-oxoisovalerate dehydrogenase E1 component subunit beta: A361_12125, A361_20100; dihydrolipoyl dehydrogenase: A361_08805, A361_12135, acoL, A361_20110, A361_27855; 2-oxoisovalerate dehydrogenase E2 component (dihydrolipoyl transacylase): A361_12130, A361_20095.
- 2-Oxobutanoate <=> (S)-2-Aminobutanoate. (S)-2-Aminobutanoate + 2-Oxoglutarate <=> 2-Oxobutanoate + L-Glutamate (R10991, EC 2.6.1.42). Catalysed by branched-chain amino acid aminotransferase: A361_12620.
- (S)-3-Methyl-2-oxopentanoic acid => (S)-2-Methylbutanoyl-CoA. (S)-3-Methyl-2-oxopentanoic acid + CoA + NAD+ <=> (S)-2-Methylbutanoyl-CoA + CO2 + NADH + H+ (R03171, EC 1.2.1.25). Catalysed by 2-oxoisovalerate dehydrogenase E1 component subunit alpha: A361_12120, A361_20105; 2-oxoisovalerate dehydrogenase E1 component subunit beta: A361_12125, A361_20100; dihydrolipoyl dehydrogenase: A361_08805, A361_12135, acoL, A361_20110, A361_27855; 2-oxoisovalerate dehydrogenase E2 component (dihydrolipoyl transacylase): A361_12130, A361_20095.
- Oxaloacetate <=> L-Aspartate. L-Aspartate + 2-Oxoglutarate <=> Oxaloacetate + L-Glutamate (R00355, EC 2.6.1.1). Catalysed by aspartate aminotransferase: A361_19285.
- alpha-Isopropylmalate => (2R,3S)-3-Isopropylmalate. (2R,3S)-3-Isopropylmalate <=> alpha-Isopropylmalate (R10170, EC 4.2.1.33). Catalysed by 3-isopropylmalate/(R)-2-methylmalate dehydratase large subunit: A361_13575, A361_21855; 3-isopropylmalate/(R)-2-methylmalate dehydratase small subunit: A361_13570, A361_21850.
- (2R,3S)-3-Isopropylmalate => 4-Methyl-2-oxopentanoate. (2R,3S)-3-Isopropylmalate + NAD+ <=> 4-Methyl-2-oxopentanoate + CO2 + NADH + H+ (R10052, EC 1.1.1.85). Catalysed by 3-isopropylmalate dehydrogenase: A361_21860.
- 4-Methyl-2-oxopentanoate <=> L-Leucine. L-Leucine + 2-Oxoglutarate <=> 4-Methyl-2-oxopentanoate + L-Glutamate (R01090, EC 2.6.1.42). Catalysed by branched-chain amino acid aminotransferase: A361_12620.
- 4-Methyl-2-oxopentanoate => 3-Methylbutanoyl-CoA. 4-Methyl-2-oxopentanoate + CoA + NAD+ <=> 3-Methylbutanoyl-CoA + CO2 + NADH + H+ (R01651, EC 1.2.1.25). Catalysed by 2-oxoisovalerate dehydrogenase E1 component subunit alpha: A361_12120, A361_20105; 2-oxoisovalerate dehydrogenase E1 component subunit beta: A361_12125, A361_20100; dihydrolipoyl dehydrogenase: A361_08805, A361_12135, acoL, A361_20110, A361_27855; 2-oxoisovalerate dehydrogenase E2 component (dihydrolipoyl transacylase): A361_12130, A361_20095.
- L-Alanine <=> Pyruvate. L-Alanine + Glyoxylate <=> Pyruvate + Glycine (R00369, EC 2.6.1.44, 2.6.1.-). Catalysed by alanine-glyoxylate transaminase / serine-glyoxylate transaminase / serine-pyruvate transaminase: A361_17515; 2-aminoadipate transaminase: A361_03675, A361_11130.
- 2-(2'-Methylthio)ethylmalic acid <=> 3-(2'-Methylthio)ethylmalic acid (R08620, EC 4.2.1.170). Catalysed by 3-isopropylmalate/(R)-2-methylmalate dehydratase large subunit: A361_13575, A361_21855.
- Links 2-Oxo-5-methylthiopentanoic acid and Homomethionine. 2-Oxo-5-methylthiopentanoic acid + L-Amino acid <=> Homomethionine + 2-Oxo acid (R08622, EC 2.6.1.-). Catalysed by branched-chain amino acid aminotransferase: A361_12620.
- 2-(3'-Methylthio)propylmalic acid <=> 3-(3'-Methylthio)propylmalic acid (R08624, EC 4.2.1.170). Catalysed by 3-isopropylmalate/(R)-2-methylmalate dehydratase large subunit: A361_13575, A361_21855.
- Links 2-Oxo-6-methylthiohexanoic acid and Dihomomethionine. 2-Oxo-6-methylthiohexanoic acid + L-Amino acid <=> Dihomomethionine + 2-Oxo acid (R08626, EC 2.6.1.-). Catalysed by branched-chain amino acid aminotransferase: A361_12620.
- 2-(4'-Methylthio)butylmalic acid <=> 3-(4'-Methylthio)butylmalic acid (R08628, EC 4.2.1.170). Catalysed by 3-isopropylmalate/(R)-2-methylmalate dehydratase large subunit: A361_13575, A361_21855.
- 2-(5'-Methylthio)pentylmalic acid <=> 3-(5'-Methylthio)pentylmalic acid (R08634, EC 4.2.1.170). Catalysed by 3-isopropylmalate/(R)-2-methylmalate dehydratase large subunit: A361_13575, A361_21855.
- 2-(6'-Methylthio)hexylmalic acid <=> 3-(6'-Methylthio)hexylmalic acid (R08641, EC 4.2.1.170). Catalysed by 3-isopropylmalate/(R)-2-methylmalate dehydratase large subunit: A361_13575, A361_21855.
- 2-(7'-Methylthio)heptylmalic acid <=> 3-(7'-Methylthio)heptylmalic acid (R08645, EC 4.2.1.170). Catalysed by 3-isopropylmalate/(R)-2-methylmalate dehydratase large subunit: A361_13575, A361_21855.

Modules complete in this genome
- Valine/isoleucine biosynthesis, pyruvate => valine / 2-oxobutanoate => isoleucine (M00019)
- Ornithine biosynthesis, glutamate => ornithine (M00028)
- Citrate cycle, first carbon oxidation, oxaloacetate => 2-oxoglutarate (M00010)
- Citrate cycle, second carbon oxidation, 2-oxoglutarate => oxaloacetate (M00011)
- Leucine biosynthesis, 2-oxoisovalerate => 2-oxoisocaproate (M00432)
- Pyruvate oxidation, pyruvate => acetyl-CoA (M00307)
